One subsystem of Path2Models BMID000000140417, a genome-scale metabolic model of Oceanithermus profundus (strain DSM 14977 / NBRC 100410 / VKM B-2274 / 506): 1 reaction and 4 genes.
The model assigns no subsystems; reactions are grouped by the KEGG pathway of their KEGG reaction, so a group may be only a fragment of its pathway. Arrows are two-way because the pipeline did not curate directions.

- H(+) + malonyl-CoA(5-) + ADP + phosphate <-> acetyl-CoA(4-) + ATP + bicarbonate in the intracellular. Acetyl-CoA:carbon-dioxide ligase (ADP-forming) (EC 6.4.1.2), encoded by Ocepr_0459 or Ocepr_0460 or Ocepr_1658 or Ocepr_1659. KEGG R00742.

Genes: Ocepr_0459, Ocepr_0460, Ocepr_1658, Ocepr_1659

Subsystem: Tetracycline biosynthesis